AGORA2 Escherichia coli EC1866: Tyrosine metabolism
Organism: Escherichia coli EC1866
9 reactions and 16 genes.

- 3,4-Dihydroxymandelaldehyde + proton + Nicotinamide adenine dinucleotide - reduced <=> 3,4-Dihydroxyphenylethyleneglycol + Nicotinamide adenine dinucleotide in the cytosol. 3, 4-Dihydroxyphenylethyleneglycol:NAD+ Oxidoreductase (EC 1.1.1.1), encoded by ECEC1866_RS18505 or ECEC1866_RS01975 or ECEC1866_RS24510 or ECEC1866_RS05405 or ECEC1866_RS17215 or WP_000737331.1.
- 2,5-dihydroxybenzoate + O2 <=> proton + Maleylpyruvate in the cytosol. Gentisate:oxygen 1,2-oxidoreductase (decyclizing), encoded by ECEC1866_RS12865 or WP_000131688.1.
- Maleylpyruvate <=> 3-Fumarylpyruvate in the cytosol. 3-Maleylpyruvate cis-trans-isomerase, encoded by WP_000861334.1.
- L-Arogenate + Nicotinamide adenine dinucleotide <=> Carbon dioxide + Nicotinamide adenine dinucleotide - reduced + L-tyrosine in the cytosol. Arogenate dehydrogenase (NAD+) (EC 1.3.1.43), encoded by 1005551.3.3205_10_23.peg.
- S-Adenosyl-L-methionine + Nicotinamide adenine dinucleotide phosphate - reduced + L-tyrosine <=> 5-Deoxyadenosine + proton + Iminoglycine + L-methionine + Nicotinamide adenine dinucleotide phosphate + p-Cresol in the cytosol. 2-iminoacetate synthase, encoded by 1005551.3.4751.peg.
- 2-Oxoglutarate + L-tyrosine <=> 3-(4-hydroxyphenyl)pyruvate + L-glutamate in the cytosol. Tyrosine Transaminase (EC 2.6.1.1, 2.6.1.5, 2.6.1.57, 2.6.1.9), encoded by 1005551.3.2425_20.peg or 1005551.3.4837_16.peg or 1005551.3.853_16_21.peg or 1005551.3.853_16_21.peg.
- 2 3-(4-hydroxyphenyl)pyruvate + O2 => 2 4-hydroxyphenylacetate + 2 Carbon dioxide in the cytosol. 4-Hydroxyphenylpyruvate:oxygen oxidoreductase (decarboxylating), encoded by WP_000815358.1.
- Nicotinamide adenine dinucleotide + Prephenate => 3-(4-hydroxyphenyl)pyruvate + Carbon dioxide + Nicotinamide adenine dinucleotide - reduced in the cytosol. prephenate dehydrogenase (EC 1.3.1.12), encoded by 1005551.3.3205_10_23.peg.
- Nicotinamide adenine dinucleotide phosphate + Prephenate => 3-(4-hydroxyphenyl)pyruvate + Carbon dioxide + Nicotinamide adenine dinucleotide phosphate - reduced in the cytosol. PrephenateNADP+ oxidoreductase(decarboxylating) (EC 1.3.1.13), encoded by ECEC1866_RS10220.